One subsystem of E_limosum (behzadk/ParaGEM), a genome-scale metabolic model of an organism or community that the file does not name: 99 reactions and 45 genes.
The model file names no subsystems; reactions are grouped by the subsystem or pathway that their identifiers have in BiGG, VMH, KEGG or MetaCyc, so a group may be only a fragment of its pathway.

1. 1,2 diacylglycerol transport via flipping (periplasm to cytoplasm, n-C12:0)
   1,2-Diacyl-sn-glycerol (didodecanoyl, n-C12:0) [periplasm] => 1,2-Diacyl-sn-glycerol (didodecanoyl, n-C12:0) [cytosol]

2. 1,2 diacylglycerol transport via flipping (periplasm to cytoplasm, n-C14:0)
   1,2-Diacyl-sn-glycerol (ditetradecanoyl, n-C14:0) [periplasm] => 1,2-Diacyl-sn-glycerol (ditetradecanoyl, n-C14:0) [cytosol]

3. 1,2 diacylglycerol transport via flipping (periplasm to cytoplasm, n-C16:0)
   1,2-Diacyl-sn-glycerol (dihexadecanoyl, n-C16:0) [periplasm] => 1,2-Diacyl-sn-glycerol (dihexadecanoyl, n-C16:0) [cytosol]

4. 1,2 diacylglycerol transport via flipping (periplasm to cytoplasm, n-C16:1)
   1,2-Diacyl-sn-glycerol (dihexadec-9-enoyl, n-C16:1) [periplasm] => 1,2-Diacyl-sn-glycerol (dihexadec-9-enoyl, n-C16:1) [cytosol]

5. 1,2 diacylglycerol transport via flipping (periplasm to cytoplasm, n-C18:0)
   1,2-Diacyl-sn-glycerol (dioctadecanoyl, n-C18:0) [periplasm] => 1,2-Diacyl-sn-glycerol (dioctadecanoyl, n-C18:0) [cytosol]

6. 1,2 diacylglycerol transport via flipping (periplasm to cytoplasm, n-C18:1)
   1,2-Diacyl-sn-glycerol (dioctadec-11-enoyl, n-C18:1) [periplasm] => 1,2-Diacyl-sn-glycerol (dioctadec-11-enoyl, n-C18:1) [cytosol]

7. 1,4-alpha-D-glucan transport via ABC system (periplasm)
   ATP [cytosol] + H2O [cytosol] + 1,4-alpha-D-glucan [periplasm] => 1,4-alpha-D-glucan [cytosol] + ADP [cytosol] + H+ [cytosol] + Phosphate [cytosol]

8. 2-Acyl-sn-glycero-3-phosphoethanolamine (n-C12:0) transporter via facilitated diffusion (periplasm)
   2-Acyl-sn-glycero-3-phosphoethanolamine (n-C12:0) [periplasm] => 2-Acyl-sn-glycero-3-phosphoethanolamine (n-C12:0) [cytosol]

9. 2-Acyl-sn-glycero-3-phosphoethanolamine (n-C14:0) transporter via facilitated diffusion (periplasm)
   2-Acyl-sn-glycero-3-phosphoethanolamine (n-C14:0) [periplasm] => 2-Acyl-sn-glycero-3-phosphoethanolamine (n-C14:0) [cytosol]

10. 2-Acyl-sn-glycero-3-phosphoethanolamine (n-C16:0) transporter via facilitated diffusion (periplasm)
   2-Acyl-sn-glycero-3-phosphoethanolamine (n-C16:0) [periplasm] => 2-Acyl-sn-glycero-3-phosphoethanolamine (n-C16:0) [cytosol]

11. 2-Acyl-sn-glycero-3-phosphoethanolamine (n-C18:0) transporter via facilitated diffusion (periplasm)
   2-Acyl-sn-glycero-3-phosphoethanolamine (n-C18:0) [periplasm] => 2-Acyl-sn-glycero-3-phosphoethanolamine (n-C18:0) [cytosol]

12. 2-Acyl-sn-glycero-3-phosphoethanolamine (n-C18:1) transporter via facilitated diffusion (periplasm)
   2-Acyl-sn-glycero-3-phosphoethanolamine (n-C18:1) [periplasm] => 2-Acyl-sn-glycero-3-phosphoethanolamine (n-C18:1) [cytosol]

13. 2-Acyl-sn-glycero-3-phosphoglycerol (n-C12:0) transporter via facilitated diffusion (periplasm)
   2-Acyl-sn-glycero-3-phosphoglycerol (n-C12:0) [periplasm] => 2-Acyl-sn-glycero-3-phosphoglycerol (n-C12:0) [cytosol]

14. 2-Acyl-sn-glycero-3-phosphoglycerol (n-C14:0) transporter via facilitated diffusion (periplasm)
   2-Acyl-sn-glycero-3-phosphoglycerol (n-C14:0) [periplasm] => 2-Acyl-sn-glycero-3-phosphoglycerol (n-C14:0) [cytosol]

15. 2-Acyl-sn-glycero-3-phosphoglycerol (n-C16:0) transporter via facilitated diffusion (periplasm)
   2-Acyl-sn-glycero-3-phosphoglycerol (n-C16:0) [periplasm] => 2-Acyl-sn-glycero-3-phosphoglycerol (n-C16:0) [cytosol]

16. 2-Acyl-sn-glycero-3-phosphoglycerol (n-C18:1) transporter via facilitated diffusion (periplasm)
   2-Acyl-sn-glycero-3-phosphoglycerol (n-C18:1) [periplasm] => 2-Acyl-sn-glycero-3-phosphoglycerol (n-C18:1) [cytosol]

17. 2DHGLCNkt tpp
   H+ [periplasm] + 2-Dehydro-D-gluconate [periplasm] => H+ [cytosol] + 2-Dehydro-D-gluconate [cytosol]

18. H+/Isovalerate symport (periplasm)
   H+ [periplasm] + 3-Methylbutanoic acid [periplasm] => H+ [cytosol] + 3-Methylbutanoic acid [cytosol]
   Genes: DSM20543_02161

19. Na+/Isovalerate symport (periplasm)
   Sodium [periplasm] + 3-Methylbutanoic acid [periplasm] => Sodium [cytosol] + 3-Methylbutanoic acid [cytosol]
   Genes: DSM20543_02161

20. 3OXOADPt LPAREN pp RPAREN
   H+ [periplasm] + 3-Oxoadipate [periplasm] <=> H+ [cytosol] + 3-Oxoadipate [cytosol]

21. 4 hydroxyphenylacetate transport in via proton symport periplasm
   H+ [periplasm] + 4-Hydroxyphenylacetate [periplasm] => H+ [cytosol] + 4-Hydroxyphenylacetate [cytosol]
   Genes: DSM20543_01756 or DSM20543_02388

22. Acetaldehyde reversible transport (periplasm)
   Acetaldehyde [periplasm] <=> Acetaldehyde [cytosol]
   Genes: none (spontaneous)

23. Acetate reversible transport via proton symport (periplasm)
   Acetate [periplasm] + H+ [periplasm] <=> Acetate [cytosol] + H+ [cytosol]
   Genes: DSM20543_02161

24. Na+/Acetate symport (periplasm)
   Acetate [periplasm] + Sodium [periplasm] <=> Acetate [cytosol] + Sodium [cytosol]
   Genes: DSM20543_02161

25. Adenine transport via proton symport (reversible) (periplasm)
   Adenine [periplasm] + H+ [periplasm] <=> Adenine [cytosol] + H+ [cytosol]
   Genes: DSM20543_03192

26. D-alanyl-D-alanine (DalaDala) transport via ABC system (periplasm)
   ATP [cytosol] + H2O [cytosol] + D-Alanyl-D-alanine [periplasm] => ADP [cytosol] + D-Alanyl-D-alanine [cytosol] + H+ [cytosol] + Phosphate [cytosol]
   Genes: (DSM20543_01805 and DSM20543_01806 and DSM20543_01808 and DSM20543_02734 and DSM20543_03287) or (DSM20543_01805 and DSM20543_01806 and DSM20543_02734 and DSM20543_02827 and DSM20543_03287) or (DSM20543_01805 and DSM20543_02734 and DSM20543_02736 and DSM20543_02827 and DSM20543_03287)

27. L-aspartate transport in via proton symport (periplasm)
   L-Aspartate [periplasm] + H+ [periplasm] => L-Aspartate [cytosol] + H+ [cytosol]
   Genes: DSM20543_03300

28. Butyrate transport via proton symport, reversible (periplasm)
   Butyrate (n-C4:0) [periplasm] + H+ [periplasm] <=> Butyrate (n-C4:0) [cytosol] + H+ [cytosol]
   Genes: DSM20543_02161

29. Butyrate transport via sodium symport (periplasm)
   Butyrate (n-C4:0) [periplasm] + Sodium [periplasm] => Butyrate (n-C4:0) [cytosol] + Sodium [cytosol]
   Genes: DSM20543_02161

30. Benzaldehyde transport in via proton symport (periplasm)
   H+ [periplasm] + Benzaldehyde [periplasm] => H+ [cytosol] + Benzaldehyde [cytosol]

31. Calcium transport via ABC system (periplasm), EC 3.6.3.8
   ATP [cytosol] + H2O [cytosol] + Calcium [periplasm] => ADP [cytosol] + Calcium [cytosol] + H+ [cytosol] + Phosphate [cytosol]
   Genes: DSM20543_00715

32. L-Cysteinylglycine (Cys-Gly) transport via ABC system (periplasm)
   ATP [cytosol] + H2O [cytosol] + Cys-Gly [periplasm] => ADP [cytosol] + Cys-Gly [cytosol] + H+ [cytosol] + Phosphate [cytosol]
   Genes: (DSM20543_01805 and DSM20543_01806 and DSM20543_01808 and DSM20543_02734 and DSM20543_03287) or (DSM20543_01805 and DSM20543_01806 and DSM20543_02734 and DSM20543_02827 and DSM20543_03287) or (DSM20543_01805 and DSM20543_02734 and DSM20543_02736 and DSM20543_02827 and DSM20543_03287)

33. Choline transport via proton symport (periplasm)
   Choline [periplasm] + H+ [periplasm] => Choline [cytosol] + H+ [cytosol]
   Genes: DSM20543_00911 or DSM20543_00912 or DSM20543_00913

34. L-carnitine outward transport (H+ antiport)
   L-Carnitine [periplasm] + H+ [periplasm] <=> L-Carnitine [cytosol] + H+ [cytosol]

35. Carnitine/butyrobetaine antiporter (periplasm)
   Gamma-butyrobetaine [cytosol] + L-Carnitine [periplasm] => L-Carnitine [cytosol] + Gamma-butyrobetaine [periplasm]
   Genes: DSM20543_00440

36. Copper transport via ABC system (periplasm), EC 3.6.3.4
   ATP [cytosol] + H2O [cytosol] + Cu2+ [periplasm] => ADP [cytosol] + Cu2+ [cytosol] + H+ [cytosol] + Phosphate [cytosol]
   Genes: DSM20543_03768 and DSM20543_03769 and DSM20543_03770

37. D-arabinose transport via proton antiport (periplasm)
   H+ [periplasm] + D Arabinose [cytosol] => H+ [cytosol] + D Arabinose [periplasm]
   Genes: DSM20543_00324

38. Iron (II) transport via ABC system (GTP) (periplasm)
   GTP [cytosol] + H2O [cytosol] + Fe2+ [periplasm] => Fe2+ [cytosol] + GDP [cytosol] + H+ [cytosol] + Phosphate [cytosol]
   Genes: DSM20543_00335

39. Iron (III) transport via ABC system (GTP) (periplasm)
   GTP [cytosol] + H2O [cytosol] + Fe3+ [periplasm] => Fe3+ [cytosol] + GDP [cytosol] + H+ [cytosol] + Phosphate [cytosol]
   Genes: DSM20543_00335

40. D-gluconate transport via proton symport, reversible (periplasm)
   D-Gluconate [periplasm] + H+ [periplasm] <=> D-Gluconate [cytosol] + H+ [cytosol]

41. 4-aminobutyrate/glutamate antiport (periplasm)
   4-Aminobutanoate [cytosol] + L-Glutamate [periplasm] <=> L-Glutamate [cytosol] + 4-Aminobutanoate [periplasm]
   Genes: DSM20543_00771

42. L-glutamate transport via proton symport, reversible (periplasm)
   L-Glutamate [periplasm] + H+ [periplasm] <=> L-Glutamate [cytosol] + H+ [cytosol]
   Genes: DSM20543_03300

43. Glycine betaine transport via proton symport (periplasm)
   Glycine betaine [periplasm] + H+ [periplasm] => Glycine betaine [cytosol] + H+ [cytosol]
   Genes: DSM20543_00911 or DSM20543_00912

44. Glycerol transport via channel (periplasm)
   Glycerol [cytosol] <=> Glycerol [periplasm]
   Genes: none (spontaneous)

45. Glycine transport in via proton symport (periplasm)
   Glycine [periplasm] + H+ [periplasm] => Glycine [cytosol] + H+ [cytosol]
   Genes: DSM20543_00911 or DSM20543_00912

46. H2O transport via diffusion (periplasm)
   H2O [periplasm] <=> H2O [cytosol]
   Genes: none (spontaneous)

47. Melibiose transport in via symport (periplasm)
   H+ [periplasm] + Melibiose [periplasm] => H+ [cytosol] + Melibiose [cytosol]
   Genes: DSM20543_03182

48. L-methionine transport via ABC system (periplasm)
   ATP [cytosol] + H2O [cytosol] + L-Methionine [periplasm] => ADP [cytosol] + H+ [cytosol] + L-Methionine [cytosol] + Phosphate [cytosol]
   Genes: DSM20543_00761 and DSM20543_00762

49. L-methionine S-oxide transport via ABC system (periplasm)
   ATP [cytosol] + H2O [cytosol] + L-Methionine Sulfoxide [periplasm] => ADP [cytosol] + H+ [cytosol] + L-Methionine Sulfoxide [cytosol] + Phosphate [cytosol]

50. L-methionine R-oxide transport via ABC system (periplasm)
   ATP [cytosol] + H2O [cytosol] + L-methionine-R-sulfoxide [periplasm] => ADP [cytosol] + H+ [cytosol] + L-methionine-R-sulfoxide [cytosol] + Phosphate [cytosol]

51. Phosphatidate transport via ABC system (n-C12:0, periplasm)
   ATP [cytosol] + H2O [cytosol] + 1,2-didodecanoyl-sn-glycerol 3-phosphate [cytosol] => ADP [cytosol] + H+ [cytosol] + Phosphate [cytosol] + 1,2-didodecanoyl-sn-glycerol 3-phosphate [periplasm]
   Genes: DSM20543_00186 or DSM20543_03446

52. Phosphatidate transport via ABC system (n-C14:0, periplasm)
   ATP [cytosol] + H2O [cytosol] + 1,2-ditetradecanoyl-sn-glycerol 3-phosphate [cytosol] => ADP [cytosol] + H+ [cytosol] + Phosphate [cytosol] + 1,2-ditetradecanoyl-sn-glycerol 3-phosphate [periplasm]
   Genes: DSM20543_00186 or DSM20543_03446

53. Phosphatidate transport via ABC system (n-C16:0, periplasm)
   ATP [cytosol] + H2O [cytosol] + 1,2-dihexadecanoyl-sn-glycerol 3-phosphate [cytosol] => ADP [cytosol] + H+ [cytosol] + Phosphate [cytosol] + 1,2-dihexadecanoyl-sn-glycerol 3-phosphate [periplasm]
   Genes: DSM20543_00186 or DSM20543_03446

54. Phosphatidate transport via ABC system (n-C18:0, periplasm)
   ATP [cytosol] + H2O [cytosol] + 1,2-dioctadecanoyl-sn-glycerol 3-phosphate [cytosol] => ADP [cytosol] + H+ [cytosol] + Phosphate [cytosol] + 1,2-dioctadecanoyl-sn-glycerol 3-phosphate [periplasm]
   Genes: DSM20543_00186 or DSM20543_03446

55. Phosphatidate transport via ABC system (n-C18:1, periplasm)
   ATP [cytosol] + H2O [cytosol] + 1,2-dioctadec-11-enoyl-sn-glycerol 3-phosphate [cytosol] => ADP [cytosol] + H+ [cytosol] + Phosphate [cytosol] + 1,2-dioctadec-11-enoyl-sn-glycerol 3-phosphate [periplasm]
   Genes: DSM20543_00186 or DSM20543_03446

56. Phosphatidylethanolamine transport via ABC system (n-C12:0, periplasm)
   ATP [cytosol] + H2O [cytosol] + Phosphatidylethanolamine (didodecanoyl, n-C12:0) [cytosol] => ADP [cytosol] + H+ [cytosol] + Phosphate [cytosol] + Phosphatidylethanolamine (didodecanoyl, n-C12:0) [periplasm]
   Genes: DSM20543_00186 or DSM20543_00792 or DSM20543_03446

57. Phosphatidylethanolamine transport via ABC system (n-C14:0, periplasm)
   ATP [cytosol] + H2O [cytosol] + Phosphatidylethanolamine (ditetradecanoyl, n-C14:0) [cytosol] => ADP [cytosol] + H+ [cytosol] + Phosphate [cytosol] + Phosphatidylethanolamine (ditetradecanoyl, n-C14:0) [periplasm]
   Genes: DSM20543_00186 or DSM20543_03446

58. Phosphatidylethanolamine transport via ABC system (n-C16:0, periplasm)
   ATP [cytosol] + H2O [cytosol] + Phosphatidylethanolamine (dihexadecanoyl, n-C16:0) [cytosol] => ADP [cytosol] + H+ [cytosol] + Phosphate [cytosol] + Phosphatidylethanolamine (dihexadecanoyl, n-C16:0) [periplasm]
   Genes: DSM20543_00186 or DSM20543_00792 or DSM20543_03446

59. Phosphatidylethanolamine transport via ABC system (n-C18:0, periplasm)
   ATP [cytosol] + H2O [cytosol] + Phosphatidylethanolamine (dioctadecanoyl, n-C18:0) [cytosol] => ADP [cytosol] + H+ [cytosol] + Phosphate [cytosol] + Phosphatidylethanolamine (dioctadecanoyl, n-C18:0) [periplasm]
   Genes: DSM20543_00186 or DSM20543_00792 or DSM20543_03446

60. Phosphatidylethanolamine transport via ABC system (n-C18:1, periplasm)
   ATP [cytosol] + H2O [cytosol] + Phosphatidylethanolamine (dioctadec-11-enoyl, n-C18:1) [cytosol] => ADP [cytosol] + H+ [cytosol] + Phosphate [cytosol] + Phosphatidylethanolamine (dioctadec-11-enoyl, n-C18:1) [periplasm]
   Genes: DSM20543_00186 or DSM20543_00792 or DSM20543_03446

61. Phosphatidylglycerol transport via ABC system (n-C12:0, periplasm)
   ATP [cytosol] + H2O [cytosol] + Phosphatidylglycerol (didodecanoyl, n-C12:0) [cytosol] => ADP [cytosol] + H+ [cytosol] + Phosphate [cytosol] + Phosphatidylglycerol (didodecanoyl, n-C12:0) [periplasm]
   Genes: DSM20543_00186 or DSM20543_03446

62. Phosphatidylglycerol transport via ABC system (n-C14:0, periplasm)
   ATP [cytosol] + H2O [cytosol] + Phosphatidylglycerol (ditetradecanoyl, n-C14:0) [cytosol] => ADP [cytosol] + H+ [cytosol] + Phosphate [cytosol] + Phosphatidylglycerol (ditetradecanoyl, n-C14:0) [periplasm]
   Genes: DSM20543_00186 or DSM20543_03446

63. Phosphatidylglycerol transport via ABC system (n-C16:0, periplasm)
   ATP [cytosol] + H2O [cytosol] + Phosphatidylglycerol (dihexadecanoyl, n-C16:0) [cytosol] => ADP [cytosol] + H+ [cytosol] + Phosphate [cytosol] + Phosphatidylglycerol (dihexadecanoyl, n-C16:0) [periplasm]
   Genes: DSM20543_00186 or DSM20543_03446

64. Phosphatidylglycerol transport via ABC system (n-C16:1, periplasm)
   ATP [cytosol] + H2O [cytosol] + Phosphatidylglycerol (dihexadec-9-enoyl, n-C16:1) [cytosol] => ADP [cytosol] + H+ [cytosol] + Phosphate [cytosol] + Phosphatidylglycerol (dihexadec-9-enoyl, n-C16:1) [periplasm]
   Genes: DSM20543_00186 or DSM20543_03446

65. Phosphatidylglycerol transport via ABC system (n-C18:0, periplasm)
   ATP [cytosol] + H2O [cytosol] + Phosphatidylglycerol (dioctadecanoyl, n-C18:0) [cytosol] => ADP [cytosol] + H+ [cytosol] + Phosphate [cytosol] + Phosphatidylglycerol (dioctadecanoyl, n-C18:0) [periplasm]
   Genes: DSM20543_00186 or DSM20543_03446

66. Phosphatidylglycerol transport via ABC system (n-C18:1, periplasm)
   ATP [cytosol] + H2O [cytosol] + Phosphatidylglycerol (dioctadec-11-enoyl, n-C18:1) [cytosol] => ADP [cytosol] + H+ [cytosol] + Phosphate [cytosol] + Phosphatidylglycerol (dioctadec-11-enoyl, n-C18:1) [periplasm]
   Genes: DSM20543_00186 or DSM20543_03446

67. Phosphatidylglycerophosphate transport via ABC system (n-C12:0, periplasm)
   ATP [cytosol] + H2O [cytosol] + Phosphatidylglycerophosphate (didodecanoyl, n-C12:0) [cytosol] => ADP [cytosol] + H+ [cytosol] + Phosphate [cytosol] + Phosphatidylglycerophosphate (didodecanoyl, n-C12:0) [periplasm]
   Genes: DSM20543_00186 or DSM20543_00792 or DSM20543_03446

68. Phosphatidylglycerophosphate transport via ABC system (n-C14:0, periplasm)
   ATP [cytosol] + H2O [cytosol] + Phosphatidylglycerophosphate (ditetradecanoyl, n-C14:0) [cytosol] => ADP [cytosol] + H+ [cytosol] + Phosphate [cytosol] + Phosphatidylglycerophosphate (ditetradecanoyl, n-C14:0) [periplasm]
   Genes: DSM20543_00186 or DSM20543_03446

69. Phosphatidylglycerophosphate transport via ABC system (n-C16:0, periplasm)
   ATP [cytosol] + H2O [cytosol] + Phosphatidylglycerophosphate (dihexadecanoyl, n-C16:0) [cytosol] => ADP [cytosol] + H+ [cytosol] + Phosphate [cytosol] + Phosphatidylglycerophosphate (dihexadecanoyl, n-C16:0) [periplasm]
   Genes: DSM20543_00186 or DSM20543_00792 or DSM20543_03446

70. Phosphatidylglycerophosphate transport via ABC system (n-C16:1, periplasm)
   ATP [cytosol] + H2O [cytosol] + Phosphatidylglycerophosphate (dihexadec-9-enoyl, n-C16:1) [cytosol] => ADP [cytosol] + H+ [cytosol] + Phosphate [cytosol] + Phosphatidylglycerophosphate (dihexadec-9-enoyl, n-C16:1) [periplasm]
   Genes: DSM20543_00186 or DSM20543_00792 or DSM20543_03446

71. Phosphatidylglycerophosphate transport via ABC system (n-C18:0, periplasm)
   ATP [cytosol] + H2O [cytosol] + Phosphatidylglycerophosphate (dioctadecanoyl, n-C18:0) [cytosol] => ADP [cytosol] + H+ [cytosol] + Phosphate [cytosol] + Phosphatidylglycerophosphate (dioctadecanoyl, n-C18:0) [periplasm]
   Genes: DSM20543_00186 or DSM20543_00792 or DSM20543_03446

72. Phosphatidylglycerophosphate transport via ABC system (n-C18:1, periplasm)
   ATP [cytosol] + H2O [cytosol] + Phosphatidylglycerophosphate (dioctadec-11-enoyl, n-C18:1) [cytosol] => ADP [cytosol] + H+ [cytosol] + Phosphate [cytosol] + Phosphatidylglycerophosphate (dioctadec-11-enoyl, n-C18:1) [periplasm]
   Genes: DSM20543_00186 or DSM20543_00792 or DSM20543_03446

73. Inorganic diphosphatase (one proton translocation) (periplasm), EC 3.6.1.1
   H2O [cytosol] + Diphosphate [cytosol] => 2 Phosphate [cytosol] + H+ [periplasm]
   Genes: DSM20543_01444

74. H+/Propionate symporter (periplasm)
   H+ [periplasm] + Propionate (n-C3:0) [periplasm] => H+ [cytosol] + Propionate (n-C3:0) [cytosol]
   Genes: DSM20543_02161

75. Na+/Propionate symporter (periplasm)
   Sodium [periplasm] + Propionate (n-C3:0) [periplasm] => Sodium [cytosol] + Propionate (n-C3:0) [cytosol]
   Genes: DSM20543_01703 or DSM20543_02161

76. L-Prolinylglycine (Pro-Gly) transport via ABC system (periplasm)
   ATP [cytosol] + H2O [cytosol] + L-Prolinylglycine [periplasm] => ADP [cytosol] + H+ [cytosol] + Phosphate [cytosol] + L-Prolinylglycine [cytosol]
   Genes: (DSM20543_01805 and DSM20543_01806 and DSM20543_01808 and DSM20543_02734 and DSM20543_03287) or (DSM20543_01805 and DSM20543_01806 and DSM20543_02734 and DSM20543_02827 and DSM20543_03287) or (DSM20543_01805 and DSM20543_02734 and DSM20543_02736 and DSM20543_02827 and DSM20543_03287)

77. L-proline reversible transport via proton symport (periplasm)
   H+ [periplasm] + L-Proline [periplasm] <=> H+ [cytosol] + L-Proline [cytosol]
   Genes: DSM20543_00484

78. Na+/Proline-L symporter (periplasm)
   Sodium [periplasm] + L-Proline [periplasm] => Sodium [cytosol] + L-Proline [cytosol]
   Genes: DSM20543_01703

79. Putrescine transport via ABC system (periplasm), EC 3.6.3.31
   ATP [cytosol] + H2O [cytosol] + Putrescine [periplasm] => ADP [cytosol] + H+ [cytosol] + Phosphate [cytosol] + Putrescine [cytosol]
   Genes: DSM20543_02672

80. Pyruvate reversible transport via proton symport (periplasm)
   H+ [periplasm] + Pyruvate [periplasm] <=> H+ [cytosol] + Pyruvate [cytosol]
   Genes: DSM20543_02161

81. Pyruvate transport via sodium symport
   Sodium [periplasm] + Pyruvate [periplasm] => Sodium [cytosol] + Pyruvate [cytosol]
   Genes: DSM20543_02161

82. Salmochelin S4 transport via ABC system periplasm
   ATP [cytosol] + H2O [cytosol] + Salmochelin-S4 [cytosol] => ADP [cytosol] + H+ [cytosol] + Phosphate [cytosol] + Salmochelin-S4 [periplasm]
   Genes: DSM20543_02423

83. L-serine via sodium symport (periplasm)
   Sodium [periplasm] + L-Serine [periplasm] => Sodium [cytosol] + L-Serine [cytosol]
   Genes: DSM20543_01496

84. L-threonine reversible transport via proton symport (periplasm)
   H+ [periplasm] + L-Threonine [periplasm] <=> H+ [cytosol] + L-Threonine [cytosol]

85. L-threonine  via sodium symport (periplasm)
   Sodium [periplasm] + L-Threonine [periplasm] => Sodium [cytosol] + L-Threonine [cytosol]
   Genes: DSM20543_01496

86. Xanthine transport in via proton symport (periplasm)
   H+ [periplasm] + Xanthine [periplasm] => H+ [cytosol] + Xanthine [cytosol]
   Genes: DSM20543_01497

87. L-xylulose transport in via proton symport (periplasm)
   H+ [periplasm] + L-Xylulose [periplasm] => H+ [cytosol] + L-Xylulose [cytosol]

88. L-arginine transport via ABC system (periplasm), EC 3.6.3.21
   ATP [cytosol] + H2O [cytosol] + L-Arginine [periplasm] => ADP [cytosol] + L-Arginine [cytosol] + H+ [cytosol] + Phosphate [cytosol]
   Genes: DSM20543_00319 and DSM20543_00320

89. L-arginine transport out via proton antiport (cytoplasm to periplasm)
   L-Arginine [cytosol] + H+ [periplasm] => H+ [cytosol] + L-Arginine [periplasm]
   Genes: DSM20543_00228

90. Citrate transport out via proton antiport (periplasm)
   Citrate [cytosol] + H+ [periplasm] => H+ [cytosol] + Citrate [periplasm]

91. Citrate transport via succinate antiport (periplasm)
   Succinate [cytosol] + Citrate [periplasm] => Citrate [cytosol] + Succinate [periplasm]
   Genes: DSM20543_02807

92. D-carnitine outward transport (H+ antiport)
   D-Carnitine [periplasm] + H+ [periplasm] <=> D-Carnitine [cytosol] + H+ [cytosol]

93. L-carnitine/D-carnitine antiporter (periplasm)
   D-Carnitine [cytosol] + L-Carnitine [periplasm] => L-Carnitine [cytosol] + D-Carnitine [periplasm]
   Genes: DSM20543_00440

94. L-cysteine uptake via ABC system (periplasm), EC 3.6.3.21
   ATP [cytosol] + H2O [cytosol] + L-Cysteine [periplasm] => ADP [cytosol] + L-Cysteine [cytosol] + H+ [cytosol] + Phosphate [cytosol]

95. L-cysteine export via facilitated transport
   L-Cysteine [cytosol] => L-Cysteine [periplasm]
   Genes: DSM20543_02656 or DSM20543_02992

96. Glutathione export via ABC system (cytoplasm to periplasm)
   ATP [cytosol] + Reduced glutathione [cytosol] + H2O [cytosol] => ADP [cytosol] + H+ [cytosol] + Phosphate [cytosol] + Reduced glutathione [periplasm]

97. Reduced glutathione via ABC system (periplasm)
   ATP [cytosol] + H2O [cytosol] + Reduced glutathione [periplasm] => ADP [cytosol] + Reduced glutathione [cytosol] + H+ [cytosol] + Phosphate [cytosol]
   Genes: (DSM20543_00840 and DSM20543_00842 and DSM20543_01807 and DSM20543_01808) or (DSM20543_00842 and DSM20543_01807 and DSM20543_01808 and DSM20543_02736)

98. L-lysine transport via ABC system (periplasm), EC 3.6.3.21
   ATP [cytosol] + H2O [cytosol] + L-Lysine [periplasm] => ADP [cytosol] + H+ [cytosol] + L-Lysine [cytosol] + Phosphate [cytosol]
   Genes: DSM20543_00319 and DSM20543_00320

99. L-lysine transport out via proton antiport (cytoplasm to periplasm)
   L-Lysine [cytosol] + H+ [periplasm] => H+ [cytosol] + L-Lysine [periplasm]
   Genes: DSM20543_00228

Genes: DSM20543_02161, DSM20543_01756, DSM20543_02388, DSM20543_03192, DSM20543_01805, DSM20543_01806, DSM20543_01808, DSM20543_02734, DSM20543_03287, DSM20543_02827, DSM20543_02736, DSM20543_00319, DSM20543_00320, DSM20543_00228, DSM20543_03300, DSM20543_00715, DSM20543_00911, DSM20543_00912, DSM20543_00913, DSM20543_02807, DSM20543_00440, DSM20543_03768, DSM20543_03769, DSM20543_03770, DSM20543_02656, DSM20543_02992, DSM20543_00324, DSM20543_00335, DSM20543_00771, DSM20543_00840, DSM20543_00842, DSM20543_01807, DSM20543_03182, DSM20543_00761, DSM20543_00762, DSM20543_00186, DSM20543_03446, DSM20543_00792, DSM20543_01444, DSM20543_01703, DSM20543_00484, DSM20543_02672, DSM20543_02423, DSM20543_01496, DSM20543_01497

Subsystem: Transport, Inner Membrane